One subsystem of LF_bin_14_pep (JianfengLiu1/Biohydrogen_GEMs_iMeta), a genome-scale metabolic model of an organism or community that the file does not name: 3 reactions and 1 gene.
The model file names no subsystems; reactions are grouped by the subsystem or pathway that their identifiers have in BiGG, VMH, KEGG or MetaCyc, so a group may be only a fragment of its pathway.

1. Dihydropyrimidinase (dihydrothymine), EC 3.5.2.2
   5,6-Dihydrothymine + H2O -> 3-Ureidoisobutyrate + H+  (cytosol)
   Genes: LF_bin_14_GM000874

2. Dihydrouracil dehydrogenase (NADP), EC 1.3.1.2
   5,6-dihydrouracil + NADP+ <-> H+ + NADPH + Uracil  (cytosol)

3. Dihydrothymin dehydrogenase (NADP), EC 1.3.1.2
   5,6-Dihydrothymine + NADP+ <-> H+ + NADPH + Thymine  (cytosol)

Subsystem: Pyrimidine catabolism